One subsystem of AGORA2 Bifidobacterium bifidum NCIMB 41171, a genome-scale metabolic model of Bifidobacterium bifidum NCIMB 41171, version 2.01: 9 reactions and 3 genes.

reaction | equation | compartment | EC | gene rule | PMID
D-Fructose 1-Phosphate D-Glyceraldehyde-3-Phosphate-Lyase | D-Fructose 1-phosphate <-> Dihydroxyacetone phosphate + D-Glyceraldehyde | cytosol | 4.1.2.13 | 398513.5.peg.822 | -
L-fuculose 1-phosphate aldolase | L-Fuculose 1-phosphate <-> Dihydroxyacetone phosphate + (S)-lactaldehyde | cytosol | 4.1.2.17 | - | -
L-fucose isomerase | L-fucose <-> L-fuculose | cytosol | 5.3.1.25 | - | -
L-fuculokinase | ATP + L-fuculose -> ADP + L-Fuculose 1-phosphate + H+ | cytosol | 2.7.1.51 | - | -
Hexokinase (D-Mannose:ATP) | ATP + D-Mannose -> ADP + H+ + D-Mannose 6-phosphate | cytosol | 2.7.1.1, 2.7.1.7 | - | -
Mannose-6-Phosphate Isomerase | D-Mannose 6-phosphate <-> D-Fructose 6-phosphate | cytosol | 5.3.1.8 | - | -
D-Fructose-6-phosphate D-erythrose-4-phosphate-lyase | D-Fructose 6-phosphate + phosphate -> Acetyl phosphate + D-Erythrose 4-phosphate + H2O | cytosol | 4.1.2.22 | 398513.5.peg.211 | -
Hexokinase (D-Fructose:ATP) | ATP + D-Fructose -> ADP + D-Fructose 6-phosphate + H+ | cytosol | 2.7.1.1, 2.7.1.4 | - | -
Alpha-galactosidase (EC 3.2.1.22) | H2O + mannotriose (beta-1,4) <-> D-Galactose + Melibiose | cytosol | 3.2.1.22 | 398513.5.peg.1721 | -

Genes: 398513.5.peg.211, 398513.5.peg.822, 398513.5.peg.1721

Subsystem: Fructose and mannose metabolism